1261071.4 (emmamglass/bacterialvaginosis_interactions), a genome-scale metabolic model of Gardnerella vaginalis JCP8522: subsystems with one or two reactions
The model file names no subsystems; reactions are grouped by the subsystem or pathway that their identifiers have in BiGG, VMH, KEGG or MetaCyc, so a group may be only a fragment of its pathway.
Gene identifiers with a prefix, such as gvg:HMPREF0421_21031, appear to be sequence matches in KEGG and can belong to other species.

superpathway of seleno-compound metabolism
1. O3-Acetyl-L-serine acetate-lyase (adding hydrogen sulfide) (rxn35480_c), EC 2.5.1.47
   Selenide + O-Acetyl-L-serine <-> Selenocysteine + Acetate  (cytosol)
   Genes: gvg:HMPREF0421_21031 or pfla:Pflav_073950

Pentose and glucuronate interconversions
1. 2-Dehydro-3-Deoxy-D-Pentonate Glycolaldehyde-Lyase (Pyruvate-Forming) (rxn01306_c), EC 4.1.2.28
   2-Dehydro-3-deoxy-D-xylonate <-> Pyruvate + Glycolaldehyde  (cytosol)
   Genes: est:DN752_12410 or gvh:HMPREF9231_0874
2. GALU (rxn38117_c), EC 2.7.7.9
   UTP + Glucose-1-phosphate <-> PPi + UDP-glucose  (cytosol)
   Genes: gvh:HMPREF9231_0746

Fatty acid biosynthesis
1. Acyl-Coenzyme A Ligase (rxn37337_c), EC 6.2.1.3
   Palmitate + ATP + CoA -> Palmitoyl-CoA + PPi + AMP + H+  (cytosol)
   Genes: gvh:HMPREF9231_0620 or gvg:HMPREF0421_20805 or gvh:HMPREF9231_0834
2. ACCOACr (rxn38011_c), EC 6.4.1.2
   ATP + Acetyl-CoA + H2CO3 -> Malonyl-CoA + ADP + Phosphate + H+  (cytosol)
   Genes: gvg:HMPREF0421_21230

Citrate cycle (TCA cycle)
1. Complex_II (rxn30643_c), EC 1.3.5.1
   Succinate + Q <-> Fumarate + QH2  (cytosol)
   Genes: gvh:HMPREF9231_0611 or gvg:HMPREF0421_20564
2. Fumarate Hydratase (rxn33856_c), EC 4.2.1.2
   L-Malate <-> H2O + Fumarate  (cytosol)
   Genes: ccv:CCV52592_0433

Styrene degradation
1. Acrylamidase (rxn38278_c), EC 3.5.1.4
   Acrylamide + H2O -> Acrylate + NH3  (cytosol)
   Genes: lagg:B0E33_10030 or vei:Veis_0353

Tryptophan metabolism
1. Indole Acetamide Hydrolase (rxn38702_c), EC 3.5.1.4
   Indole-3-acetamide + H2O -> Indoleacetate + NH3  (cytosol)
   Genes: lagg:B0E33_10030 or vei:Veis_0353
2. Acetyl-CoA:aralkylamine N-acetyltransferase (rxn02084_c), EC 2.3.1.87
   Serotonin + Acetyl-CoA -> N-Acetylserotonin + CoA + H+  (cytosol)
   Genes: sff:FOB90_08355

Glycosphingolipid biosynthesis - ganglio series
1. N-Acetyl-D-galactosaminyl-(N-acetylneuraminyl)-D-galactosyl-D- glucosylceramide N-acetylhexosaminohydrolase (rxn15478_c), EC 3.2.1.52
   GM2 + H2O <-> N-Acetyl-beta-D-galactosamine + GM3  (cytosol)
   Genes: acel:acsn021_26320 or gdj:Gdia_1396

Limonene and pinene degradation
1. 4-isopropenyl-7-methyloxepan-2-one lactonohydrolase (rxn14136_c), EC 3.1.1.83
   (4S,7R)-4-Isopropenyl-7-methyl-2-oxo-oxepanone + H2O -> (3S)-6-Hydroxy-3-isopropenyl-heptanoate + H+  (cytosol)
   Genes: lmoi:VV02_08280

Caprolactam degradation
1. epsilon-Caprolactone lactonohydrolase (rxn02663_c), EC 3.1.1.-, 3.1.1.17
   2-Oxepanone + H2O -> 6-Hydroxyhexanoate + H+  (cytosol)
   Genes: lmoi:VV02_08280

Methane metabolism
1. carbon-monoxide,water:ferredoxin oxidoreductase (rxn33380_c), EC 1.2.7.4
   Reducedferredoxin + CO2 + 3 H+ <-> CO + Oxidizedferredoxin + H2O  (cytosol)
   Genes: cthm:CFE_0172
2. Fructose-Bisphosphate Aldolase, Putative (rxn31335_c), EC 4.1.2.13
   Glycerone-phosphate + Glyceraldehyde3-phosphate <-> D-fructose-1,6-bisphosphate  (cytosol)
   Genes: gvg:HMPREF0421_20056

enterobacterial common antigen biosynthesis
1. Udp-N-Acetyl-D-Glucosamine:Undecaprenyl-Phosphate N-Acetyl-D-Glucosamine Phosphotransferase (rxn08040_c), EC 2.7.8.33
   UDP-N-acetylglucosamine + Undecaprenylphosphate <-> Undecaprenyl diphospho N-acetyl-glucosamine + UMP  (cytosol)
   Genes: gvg:HMPREF0421_20944

molybdenum cofactor biosynthesis
1. Adenylyl-Molybdopterin:Molybdate Molybdate Transferase (Amp-Forming) (rxn16583_c), EC 2.10.1.1
   Molybdate + 5'-O-{[({[(5aR,8R,9aR)-2-amino-4-oxo-6-sulfanyl-7-sulfido-3,5,5a,8,9a,10-hexahydro-4H-pyrano[3,2-g]pteridin-8-yl]methoxy}phosphinato)oxy]phosphinato}adenosine + H+ <-> Mo-molybdopterin + H2O + AMP  (cytosol)
   Genes: iva:Isova_2221 or aai:AARI_04680

Aminoacyl-tRNA biosynthesis
1. Glu-Trna(Gln):L-Glutamine Amido-Ligase(Adp-Forming) (rxn10534_c), EC 6.3.5.7
   Glu-tRNA(Gln) + H2O + ATP + L-Glutamine <-> Gln-tRNA(Gln) + ADP + Phosphate + L-Glutamate + H+  (cytosol)
   Genes: gvg:HMPREF0421_20065 or gva:HMPREF0424_0106 or gvg:HMPREF0421_20064
2. Asp-tRNA(Asn):L-glutamine amido-ligase (ADP-forming) (rxn11595_c), EC 6.3.5.6
   Asn-tRNA(Asn) + ADP + Phosphate + L-Glutamate + 2 H+ <-> Asp-tRNA(Asn) + H2O + ATP + L-Glutamine  (cytosol)
   Genes: gvg:HMPREF0421_20065 or gva:HMPREF0424_0106 or gvg:HMPREF0421_20064

Biotin metabolism
1. Biotin:CoA ligase (AMP-forming) (rxn00792_c), EC 6.2.1.11, 6.3.4.10, 6.3.4.11
   BIOT + ATP -> Biotinyl-5-AMP + PPi  (cytosol)
   Genes: dga:DEGR_01000 or gvh:HMPREF9231_1192
2. Biotinyl-5'-AMP:apo-[carboxylase] ligase (AMP-forming) (rxn06864_c), EC 6.3.4.10, 6.3.4.11, 6.3.4.15
   Apo-[carboxylase] + Biotinyl-5-AMP <-> Holo-[carboxylase] + AMP + 2 H+  (cytosol)
   Genes: dga:DEGR_01000 or gvh:HMPREF9231_1192

Inositol phosphate metabolism
1. 1D-myo-Inositol 1-phosphate phosphohydrolase (rxn30897_c), EC 3.1.3.25
   Inositol 1-phosphate + H2O -> L-Inositol + Phosphate  (cytosol)
   Genes: gvg:HMPREF0421_20796
2. 1D-myo-Inositol 4-phosphate phosphohydrolase (rxn28169_c), EC 3.1.3.25
   Inositol 4-phosphate + H2O -> Phosphate + L-Inositol  (cytosol)
   Genes: gvg:HMPREF0421_20796

S-methyl-5'-thioadenosine degradation III
1. S-Methyl-5'-Thioadenosine Amidohydrolase (rxn16503_c), EC 3.5.4.31
   5-Methylthioadenosine + H2O + H+ <-> 5'-Deoxy-5'-methylthioinosine + NH3  (cytosol)
   Genes: hall:LC1Hm_3266

cyanate degradation
1. Carbonic acid hydro-lyase (rxn37640_c), EC 4.2.1.1
   H+ + H2CO3 <-> H2O + CO2  (cytosol)
   Genes: gvh:HMPREF9231_0030

Sulfur metabolism
1. alkanesulfonate, reduced-FMN:oxygen oxidoreductase (rxn07204_c), EC 1.14.14.5
   Alkanesulfonate + O2 + FMNH2 <-> RCHO + H2O + FMN + Sulfite  (cytosol)
   Genes: pam:PANA_1376
2. Adenosine 3',5'-Bisphosphate,Sulfite:Oxidized-Thioredoxin Oxidoreductase (3'-Phosphoadenosine-5'-Phosphosulfate -Forming) (rxn05239_c), EC 1.8.4.8
   3-phosphoadenylylsulfate + trdrd <-> Adenosine 3-5-bisphosphate + H+ + Sulfite + trdox  (cytosol)

Biosynthesis of ansamycins
1. 1-deoxy-1-imino-D-erythrose 4-phosphate synthase (rxn38499_c), EC 2.2.1.1
   Aminofructose 6-phosphate + ribose-5-phosphate <-> Iminoerythrose 4-phosphate + Sedoheptulose7-phosphate  (cytosol)
   Genes: apv:Apar_0129 or gva:HMPREF0424_0902

Chlorocyclohexane and chlorobenzene degradation
1. Chloroacetic acid halidohydrolase (rxn03599_c), EC 3.8.1.2, 3.8.1.3
   Chloroacetic acid + H2O <-> Cl- + H+ + Glycolate  (cytosol)
   Genes: gvg:HMPREF0421_20683

Butirosin and neomycin biosynthesis
1. FMN reductase (rxn13939_c), EC 1.5.1.-, 1.5.1.29, 1.5.1.38
   NADPH + FMN + H+ <-> NADP + FMNH2  (cytosol)
   Genes: gvg:HMPREF0421_20229

D-Alanine metabolism
1. ALAR (rxn38030_c), EC 5.1.1.1
   L-Alanine <-> D-Alanine  (cytosol)
   Genes: gvg:HMPREF0421_20911 or rrs:RoseRS_2559
2. ALAALAr (rxn38070_c), EC 6.3.2.4
   ATP + 2 D-Alanine -> ADP + Phosphate + H+ + Ala-Ala  (cytosol)
   Genes: gvh:HMPREF9231_1243

Naphthalene degradation
1. Alcohol:Nad+ Oxidoreductase (rxn31891_c), EC 1.1.1.1
   (2-Naphthyl)methanol + NAD <-> 2-Naphthaldehyde + NADH + H+  (cytosol)
   Genes: gvg:HMPREF0421_20841 or gvh:HMPREF9231_0240
2. 1-Hydroxymethylnaphthalene:Nad+ Oxidoreductase (rxn04726_c), EC 1.1.1.1
   1-Naphthalenemethanol + NAD <-> 1-Naphthaldehyde + NADH + H+  (cytosol)
   Genes: gvg:HMPREF0421_20841 or gvh:HMPREF9231_0240

Fatty Acid Degradation
1. primary_alcohol:NAD+ oxidoreductase (rxn05871_c), EC 1.1.1.1, 1.1.1.71
   1-Alcohol + NAD <-> NADH + H+ + RCHO  (cytosol)
   Genes: gvg:HMPREF0421_20841 or gvh:HMPREF9231_0240

Retinol metabolism
1. Retinol Dehydrogenase (rxn32074_c), EC 1.1.1.1, 1.1.1.105
   Retinol + NAD <-> Retinal + NADH + H+  (cytosol)
   Genes: gvg:HMPREF0421_20841

Ascorbate and aldarate metabolism
1. rxn07486 (rxn07486_c), EC 2.7.1.69
   L-Ascorbate + Protein N-pros-phosphohistidine <-> L-Ascorbate 6-phosphate + Protein histidine  (cytosol)
   Genes: gvh:HMPREF9231_0676

lactose degradation II
1. 3-Ketolactose Hydrolase (rxn38162_c), EC 3.2.1.23
   3-Ketolactose + H2O <-> 3-Keto-beta-D-galactose + beta-D-Glucose  (cytosol)
   Genes: lrs:PX52LOC_03356

Histidine metabolism
1. 5-Amino-2-oxopentanoate:2-oxoglutarate aminotransferase (rxn38148_c), EC 2.6.1.9
   imidazole acetol-phosphate + L-Glutamate <-> L-histidinol-phosphate + 2-Oxoglutarate  (cytosol)
   Genes: gvh:HMPREF9231_0222

N-Glycan biosynthesis
1. GDPmannose:dolichyl-phosphate O-beta-D-mannosyltransferase (rxn05918_c), EC 2.4.1.83
   GDP-mannose + Dolichyl phosphate + H+ <-> Dolichyl phosphate D-mannose + GDP  (cytosol)
   Genes: clg:Calag_0379

Glutathione metabolism
1. Cytosol Aminopeptidase (rxn31689_c), EC 3.4.11.1, 3.4.11.2, 3.4.11.23
   R-S-Cysteinylglycine + H2O <-> R-S-Alanine + Glycine  (cytosol)
   Genes: gvg:HMPREF0421_21190
2. L-cysteinylglycine dipeptidase (rxn32991_c), EC 3.4.11.1, 3.4.11.2, 3.4.11.23
   Cys-Gly + H2O <-> Glycine + L-Cysteine  (cytosol)
   Genes: gvg:HMPREF0421_21190

Cyanoamino acid metabolism
1. (R)-Prunasin beta-D-glucohydrolase (rxn15343_c), EC 3.2.1.118
   H2O + (R)-Prunasin <-> Mandelonitrile + ALPHA-D-GLUCOSE  (cytosol)
   Genes: noa:BKM31_32915
2. amygdalin beta-glucosidase (rxn15387_c), EC 3.2.1.117
   (R)-Prunasin + ALPHA-D-GLUCOSE <-> (R)-Amygdalin + H2O  (cytosol)
   Genes: noa:BKM31_32915

Phenylpropanoid biosynthesis
1. Beta-D-Glucosyl-2-Coumarinate Glucohydrolase (rxn33569_c), EC 3.2.1.21
   beta-D-Glucosyl-2-coumarinate + H2O <-> 2-Coumarinate + beta-D-Glucose  (cytosol)
   Genes: noa:BKM31_32915

Steroid hormone biosynthesis
1. Estrone 3-sulfate sulfohydrolase (rxn02798_c), EC 3.1.6.1, 3.1.6.2
   Estrone 3-sulfate + H2O -> Estrone + Sulfate + H+  (cytosol)
   Genes: vir:X953_15095

Synthesis and degradation of ketone bodies
1. Hydroxymethylglutaryl Coa Synthase, Mitochondrial (rxn30395_c), EC 2.3.3.10, 4.1.3.5
   Acetoacetyl-CoA + H2O + Acetyl-CoA -> HMG-CoA + CoA + H+  (cytosol)
   Genes: gvg:HMPREF0421_21109

hypotaurine degradation
1. rxn42436_c, EC 2.6.1.77
   Hypotaurine + Pyruvate <-> 2-sulfinoacetaldehyde + L-Alanine  (cytosol)
2. rxn44232_c
   2-sulfinoacetaldehyde + H2O <-> Acetaldehyde + Sulfite  (cytosol)

fructoselysine and psicoselysine degradation
1. rxn11510 (rxn11510_c), EC 2.7.1.-, 2.7.1.218
   fructoselysine + ATP <-> Fructoselysine 6-phosphate + ADP + H+  (cytosol)

Carotenoid biosynthesis
1. 4,4'-Diapophytoene:Fad Oxidoreductase (rxn39847_c), EC 1.3.8.o
   3 FADH2 + 4,4'-Diaponeurosporene -> Dehydrosqualene + 3 FAD  (cytosol)
2. 4,4'-Diapophytoene:Fad Oxidoreductase (rxn07468_c), EC 1.3.8.2
   Dehydrosqualene -> 4,4'-Diaponeurosporene + 6 H+  (cytosol)

poly(ribitol phosphate) wall teichoic acid biosynthesis I (B. subtilis)
1. Udp-N-Acetyl-D-Mannosamine:N-Acetyl-Beta-D-Glucosaminyldiphosphoundecaprenol Beta-1,4-N-Acetylmannosaminyltransferase (rxn03852_c), EC 2.4.1.187
   UDP-N-acetyl-D-mannosamine + Undecaprenyl diphospho N-acetyl-glucosamine <-> N-Acetyl-beta-D-mannosaminyl-1,4-N-acetyl-D- glucosaminyldiphosphoundecaprenol + UDP  (cytosol)

L-proline biosynthesis II (from arginine)
1. L-Citrulline N5-carbamoyldihydrolase (rxn00465_c), EC 3.5.1.20
   H2O + 2 H+ + Citrulline <-> CO2 + NH3 + Ornithine  (cytosol)

pyoverdine I biosynthesis
1. RXN-11126 (rxn21417_c)
   2 N5-formyl-N5-hydroxy-L-ornithine + L-2,4-Diaminobutyrate + L-Glutamate + L-Lysine + L-Arginine + 2 L-Serine + L-Tyrosine + 2 L-Threonine <-> ferribactin + 12 H2O  (cytosol)
2. rxn42091_c
   11 ATP + L-Glutamate + L-Lysine + L-Arginine + 2 L-Serine + L-Tyrosine + 2 L-Threonine + L-2,4-Diaminobutyrate + 2 N5-formyl-N5-hydroxy-L-ornithine <-> H2O + 11 PPi + 11 AMP + 22 H+ + ferribactin  (cytosol)

nitrate reduction I (denitrification)
1. Trans-Rxn0-239.Cp (rxn09004_c)
   Nitrite [extracellular] + Nitrate [extracellular] <-> Nitrate [cytosol] + Nitrite [cytosol]

cellulose degradation I (cellulosome)
1. rxn46555_c
   Cellotetraose + 3 H2O <-> 4 D-Glucose  (cytosol)

indole-3-acetate degradation
1. Anthranilate Hydroxylase (rxn17066_c), EC 1.14.12.1
   O2 + 3 H+ + Anthranilate + NADH-P-OR-NOP <-> Catechol + CO2 + NH3 + NAD(P)+  (cytosol)

superpathway of phospholipid biosynthesis I (bacteria)
1. Acyl-Coa:Sn-Glycerol-3-Phosphate 1-O-Acyltransferase (rxn10204_c), EC 2.3.1.15
   Glycerol-3-phosphate + strcoa <-> CoA + 1-octadecanoyl-sn-glycerol 3-phosphate  (cytosol)

L-methionine biosynthesis IV (archaea)
1. rxn41427_c, EC 2.8.1.m
   2 Reduced-ferredoxins + 3 H+ + H2S + L-Aspartate4-semialdehyde <-> 2 Oxidized-ferredoxins + H2O + Homocysteine  (cytosol)

assimilatory sulfate reduction II
1. SULFITE-REDUCTASE-FERREDOXIN-RXN (rxn27266_c), EC 1.8.7.1
   3 H2O + H2S + 6 Oxidized-ferredoxins <-> 6 H+ + Sulfite + 6 Reduced-ferredoxins  (cytosol)

beta-Alanine metabolism
1. L-Alanine:3-oxopropanoate aminotransferase (rxn00656_c), EC 2.6.1.18
   L-Alanine + 3-Oxopropanoate <-> Pyruvate + beta-Alanine  (cytosol)

hydrogen production I
1. bifurcating [FeFe] hydrogenase (rxn22535_c), EC 1.12.1.4
   NAD + 2 H2 + 2 Oxidized-ferredoxins <-> NADH + 3 H+ + 2 Reduced-ferredoxins  (cytosol)

1,3-propanediol biosynthesis (engineered)
1. D-glucose transport in via proton symport (rxn05573_c)
   D-Glucose [extracellular] + H+ [extracellular] <-> D-Glucose [cytosol] + H+ [cytosol]

iron reduction and absorption
1. RXN-9458.ce (rxn25583_c)
   2 Fe2+ [extracellular] <-> 2 Fe2+ [cytosol]